One subsystem of SyringaeB728a (uditakankananonononono/mega27-02-virtual-cell), a genome-scale metabolic model of an organism or community that the file does not name: 10 reactions and 2 genes.
The model file names no subsystems; reactions are grouped by the subsystem or pathway that their identifiers have in BiGG, VMH, KEGG or MetaCyc, so a group may be only a fragment of its pathway.

1. D Amino acid dehydrogenase  tyr D
   Flavin adenine dinucleotide oxidized + H2O + D Tyrosine + 2 H+ → 3-(4-Hydroxyphenyl)pyruvate + Flavin adenine dinucleotide reduced + Ammonium  (cytosol)
   Genes: Psyr_0235

2. D Amino acid dehydrogenase  val D
   Flavin adenine dinucleotide oxidized + H2O + D Valine + 2 H+ → 3-Methyl-2-oxobutanoate + Flavin adenine dinucleotide reduced + Ammonium  (cytosol)
   Genes: Psyr_0235

3. D Amino acid dehydrogenase  arg D
   D-Arginine + Flavin adenine dinucleotide oxidized + H2O → 2-Oxoarginine + Flavin adenine dinucleotide reduced + Ammonium  (cytosol)
   Genes: Psyr_0235

4. D Amino acid dehydrogenase  leu D
   Flavin adenine dinucleotide oxidized + H2O + D Leucine + 2 H+ → 4-Methyl-2-oxopentanoate + Flavin adenine dinucleotide reduced + Ammonium  (cytosol)
   Genes: Psyr_0235

5. D Amino acid dehydrogenase  D met
   Flavin adenine dinucleotide oxidized + H2O + D-Methionine → 2-keto-4-methylthiobutyrate + Flavin adenine dinucleotide reduced + Ammonium  (cytosol)
   Genes: Psyr_0235

6. D Amino acid dehydrogenase  orn D
   Flavin adenine dinucleotide oxidized + H2O + D-Ornithine → 5-Amino-2-oxopentanoate + Flavin adenine dinucleotide reduced + Ammonium  (cytosol)
   Genes: Psyr_0235

7. D Amino acid dehydrogenase  pro D
   Flavin adenine dinucleotide oxidized + D-Proline → 1-Pyrroline-2-carboxylate + Flavin adenine dinucleotide reduced  (cytosol)
   Genes: Psyr_0235

8. Delta1 piperideine 2 carboxylate reductase
   1-Pyrroline-2-carboxylate + 2 H+ + Nicotinamide adenine dinucleotide phosphate - reduced → Nicotinamide adenine dinucleotide phosphate + L-Proline  (cytosol)
   Genes: Psyr_2143

9. D Amino acid dehydrogenase  ser D
   Flavin adenine dinucleotide oxidized + H2O + D-Serine → Flavin adenine dinucleotide reduced + Hydroxypyruvate + Ammonium  (cytosol)
   Genes: Psyr_0235

10. Cysteine racemase
   L-Cysteine ⇌ D-Cysteine  (cytosol)

Genes: Psyr_2143, Psyr_0235

Subsystem: Alternate Carbon and Nitrogen source, D Amino acids Metabolism